blankName (saracardoso/Metabolic_Models): Transport reactions (part 19 of 21)
Organism: Homo sapiens
4034 reactions and 586 genes.

3589. MAR05040
   deoxycytidine [extracellular] + Na+ [extracellular] -> deoxycytidine [cytosol] + Na+ [cytosol]
   Genes: SLC28A1
   Evidence: PMID 12856181, 10772724 Closed in the default model.

3590. MAR06368
   deoxycytidine [cytosol] <-> deoxycytidine [extracellular]
   Genes: SLC29A1 or SLC29A2
   Evidence: PMID 12838422, 12006583, 14747464, 16595656, 17187757, 17279066, 7479738

3591. MAR06364
   deoxycytidine [extracellular] + 2 Na+ [extracellular] -> deoxycytidine [cytosol] + 2 Na+ [cytosol]
   Genes: SLC28A3
   Evidence: PMID 12856181 Closed in the default model.

3592. MAR08475
   deoxycytidine [cytosol] <-> deoxycytidine [mitochondria]
   Genes: SLC29A1 or SLC29A2
   Evidence: PMID 12838422, 12006583, 14747464, 16595656, 17187757, 17279066, 7479738

3593. MAR08476
   deoxycytidine [cytosol] <-> deoxycytidine [nucleus]
   Genes: SLC29A1 or SLC29A2
   Evidence: PMID 12838422, 12006583, 14747464, 16595656, 17187757, 17279066, 7479738

3594. MAR05041
   deoxyguanosine [extracellular] + Na+ [extracellular] -> deoxyguanosine [cytosol] + Na+ [cytosol]
   Genes: SLC28A2
   Evidence: PMID 12856181, 10772724

3595. MAR06366
   deoxyguanosine [cytosol] <-> deoxyguanosine [extracellular]
   Genes: SLC29A1 or SLC29A2
   Evidence: PMID 12838422, 12006583, 14747464, 16595656, 17187757, 17279066, 7479738

3596. MAR06359
   deoxyguanosine [extracellular] + 2 Na+ [extracellular] -> deoxyguanosine [cytosol] + 2 Na+ [cytosol]
   Genes: SLC28A3
   Evidence: PMID 12856181 Closed in the default model.

3597. MAR04997
   deoxyguanosine [cytosol] -> deoxyguanosine [mitochondria]
   Genes: SLC29A1 or SLC29A2
   Evidence: PMID 12006583, 16595656, 17187757, 3566277

3598. MAR05444
   ATP [cytosol] + H2O [cytosol] + S-glutathionyl-2-4-dinitrobenzene [cytosol] -> ADP [cytosol] + H+ [cytosol] + Pi [cytosol] + S-glutathionyl-2-4-dinitrobenzene [extracellular]
   Genes: ABCC5

3599. MAR05445
   ATP [cytosol] + H2O [cytosol] + S-glutathionyl-ethacrynic acid [cytosol] -> ADP [cytosol] + H+ [cytosol] + Pi [cytosol] + S-glutathionyl-ethacrynic acid [extracellular]
   Genes: ABCC5

3600. MAR05987
   Fe2+ [extracellular] + H+ [extracellular] -> Fe2+ [cytosol] + H+ [cytosol]
   Genes: SLC11A1 or SLC11A2 or SLC40A1
   Evidence: PMID 14530970

3601. MAR09197
   Fe2+ [cytosol] -> Fe2+ [extracellular]
   Genes: SLC40A1

3602. MAR05420
   Fe2+ [cytosol] -> Fe2+ [mitochondria]
   Genes: SLC25A37 or SLC25A28

3603. Transport of Iron (Fe2+), Mitochondrial (MAR01046)
   Fe2+ [cytosol] + H+ [inner mitochondria] -> Fe2+ [mitochondria] + H+ [mitochondria]
   Evidence: PMID 10383398, 12755454 Closed in the default model.

3604. MAR05989
   H+ [extracellular] + zinc [extracellular] -> H+ [cytosol] + zinc [cytosol]
   Genes: SLC7A6 or SLC39A14 or SLC11A2 or SLC39A8 or SLC39A5 or SLC39A6 or SLC39A3 or SLC39A1 or SLC39A4 or SLC39A2 or SLC39A10
   Evidence: PMID 14530970

3605. MAR06370
   zinc [cytosol] -> zinc [extracellular]
   Genes: SLC30A1
   Evidence: PMID 12748859

3606. MAR06059
   H+ [extracellular] + thiamin [extracellular] -> H+ [cytosol] + thiamin [cytosol]
   Genes: SLC19A2 or SLC19A3
   Evidence: PMID 14770311 Closed in the default model.

3607. Transport of Thiamine (MAR07592)
   ATP [cytosol] + H2O [cytosol] + thiamin [cytosol] -> ADP [cytosol] + H+ [cytosol] + Pi [cytosol] + thiamin [extracellular]
   Evidence: PMID 10964259, 8254515 Closed in the default model.

3608. Thiamine Transprot (Passive - Red Blood Cell) (MAR11320)
   thiamin [extracellular] -> thiamin [cytosol]
   Evidence: PMID 21749716 Closed in the default model.

3609. Thiamine Transport in via Proton Antiport (MAR11433)
   H+ [cytosol] + thiamin [extracellular] <-> H+ [extracellular] + thiamin [cytosol]
   Genes: SLC19A2 or SLC19A3

3610. MAR06110
   bilirubin [extracellular] + HCO3- [cytosol] + S-glutathionyl-ethacrynic acid [cytosol] -> bilirubin [cytosol] + HCO3- [extracellular] + S-glutathionyl-ethacrynic acid [extracellular]
   Genes: SLCO1A2 and SLCO1B3
   Evidence: PMID 14579113, 11076396 Closed in the default model.

3611. MAR06185
   HCO3- [cytosol] + prostaglandin D2 [extracellular] + S-glutathionyl-2-4-dinitrobenzene [cytosol] -> HCO3- [extracellular] + prostaglandin D2 [cytosol] + S-glutathionyl-2-4-dinitrobenzene [extracellular]
   Genes: SLCO1B1
   Evidence: PMID 14579113, 11076396 Closed in the default model.

3612. MAR06186
   HCO3- [cytosol] + prostaglandin D2 [extracellular] + S-glutathionyl-ethacrynic acid [cytosol] -> HCO3- [extracellular] + prostaglandin D2 [cytosol] + S-glutathionyl-ethacrynic acid [extracellular]
   Genes: SLCO1B1
   Evidence: PMID 14579113, 11076396 Closed in the default model.

3613. MAR06200
   HCO3- [cytosol] + prostaglandin F2alpha [extracellular] + S-glutathionyl-2-4-dinitrobenzene [cytosol] -> HCO3- [extracellular] + prostaglandin F2alpha [cytosol] + S-glutathionyl-2-4-dinitrobenzene [extracellular]
   Genes: SLCO1B1
   Evidence: PMID 14579113, 11076396 Closed in the default model.

3614. MAR06201
   HCO3- [cytosol] + prostaglandin F2alpha [extracellular] + S-glutathionyl-ethacrynic acid [cytosol] -> HCO3- [extracellular] + prostaglandin F2alpha [cytosol] + S-glutathionyl-ethacrynic acid [extracellular]
   Genes: SLCO1B1
   Evidence: PMID 14579113, 11076396 Closed in the default model.

3615. MAR06354
   deoxyinosine [extracellular] + Na+ [extracellular] -> deoxyinosine [cytosol] + Na+ [cytosol]
   Genes: SLC28A2 or SLC28A3
   Evidence: PMID 12856181, 10772724 Closed in the default model.

3616. MAR06369
   deoxyinosine [cytosol] -> deoxyinosine [extracellular]
   Genes: SLC29A1 or SLC29A2
   Evidence: PMID 12838422, 12006583, 14747464, 16595656, 17187757, 17279066, 7479738

3617. MAR06365
   deoxyinosine [extracellular] + 2 Na+ [extracellular] -> deoxyinosine [cytosol] + 2 Na+ [cytosol]
   Genes: SLC28A3
   Evidence: PMID 12856181 Closed in the default model.

3618. MAR06991
   nitrite [cytosol] <-> nitrite [extracellular]

3619. Nitrite Dioxide Transport, Assumed Diffusion (MAR12088)
   H+ [extracellular] + nitrite [extracellular] -> H+ [cytosol] + nitrite [cytosol] Closed in the default model.

3620. MAR07629, EC 3.6.3.8
   ATP [cytosol] + 2 Ca2+ [cytosol] + H2O [cytosol] -> ADP [cytosol] + 2 Ca2+ [extracellular] + H+ [cytosol] + Pi [cytosol]
   Genes: ATP2C1 or ATP2B4 or ATP2C2 or ATP2B3 or ATP2B1 or ATP2A3 or ATP2B2 or ATP2A2 or ATP2A1 Closed in the default model.

3621. Na+/Ca2+-NH4+ Antiport (MAR01529)
   Ca2+ [extracellular] + 4 Na+ [cytosol] + NH4+ [extracellular] <-> Ca2+ [cytosol] + 4 Na+ [extracellular] + NH4+ [cytosol]
   Genes: SLC24A1 or SLC24A2
   Evidence: PMID 10484410, 10662833, 11294880, 12379639, 14770312, 9478004

3622. MAR07630
   Ca2+ [cytosol] + 3 Na+ [extracellular] -> Ca2+ [extracellular] + 3 Na+ [cytosol]
   Genes: SLC8A3 or SLC8A2 or SLC8A1 Closed in the default model.

3623. Transport of Homocarnosine (MAR10371)
   Ca2+ [cytosol] + H+ [extracellular] + homocarnosine [cytosol] <-> Ca2+ [extracellular] + H+ [cytosol] + homocarnosine [extracellular]
   Evidence: PMID 24514908

3624. Calcium (Ca+2) Transport via Diffusion (Extracellular to Cytosol) (MAR11311)
   Ca2+ [extracellular] -> Ca2+ [cytosol]
   Evidence: PMID 21749716 Closed in the default model.

3625. MAR07631
   Ca2+ [cytosol] + K+ [cytosol] + 4 Na+ [extracellular] -> Ca2+ [extracellular] + K+ [extracellular] + 4 Na+ [cytosol]
   Genes: SLC24A1 or SLC24A4 or SLC24A2 or SLC24A3 or SLC24A5 Closed in the default model.

3626. MAR07632
   Ca2+ [cytosol] + 4 Na+ [extracellular] + NH3 [cytosol] -> Ca2+ [extracellular] + 4 Na+ [cytosol] + NH3 [extracellular]
   Genes: SLC24A1 or SLC24A2

3627. Ca ATPase (MAR00119), EC 3.6.3.6
   ATP [cytosol] + Ca2+ [cytosol] + H2O [cytosol] -> ADP [cytosol] + Ca2+ [extracellular] + H+ [extracellular] + Pi [cytosol]
   Genes: ATP2B4 or ATP2B3 or ATP2B1 or ATP2B2
   Evidence: PMID 7876199, 8396145

3628. MAR07639
   D-aspartate [extracellular] + H+ [extracellular] + K+ [cytosol] + 3 Na+ [extracellular] -> D-aspartate [cytosol] + H+ [cytosol] + K+ [extracellular] + 3 Na+ [cytosol]
   Genes: SLC1A3 or SLC1A6 or SLC1A1 or SLC1A2 or SLC1A7 Closed in the default model.

3629. MAR07640
   D-aspartate [cytosol] <-> D-aspartate [peroxisome]

3630. D-Aspartate Transport, Extracellular (MAR07809)
   D-aspartate [cytosol] <-> D-aspartate [extracellular]

3631. MAR07650
   ATP [cytosol] + estradiol-17beta 3-glucuronide [cytosol] + H2O [cytosol] -> ADP [cytosol] + estradiol-17beta 3-glucuronide [extracellular] + H+ [cytosol] + Pi [cytosol]
   Genes: ABCC4

3632. MAR07651
   estradiol-17beta 3-glucuronide [extracellular] + HCO3- [cytosol] -> estradiol-17beta 3-glucuronide [cytosol] + HCO3- [extracellular]
   Genes: SLCO1A2 or SLCO4A1 or SLCO1B3 or SLCO1B1 or SLCO1C1

3633. MAR07649
   estradiol-17beta 3-glucuronide [cytosol] <-> estradiol-17beta 3-glucuronide [endoplasmic reticulum]
   Genes: SLCO1A2 or SLCO4A1 or SLCO1B3 or SLCO1B1 or SLCO1C1

3634. 17Beta-Estradiol 3-Glucosiduronic Acid Transport by ABCa8 (MAR09879)
   ATP [cytosol] + estradiol-17beta 3-glucuronide [extracellular] + H2O [cytosol] -> ADP [cytosol] + estradiol-17beta 3-glucuronide [cytosol] + H+ [cytosol] + Pi [cytosol]
   Genes: ABCA8 Closed in the default model.

3635. MAR07666
   biotin [extracellular] + H+ [extracellular] -> biotin [cytosol] + H+ [cytosol]
   Genes: SLC16A1 Closed in the default model.

3636. MAR07665
   biotin [cytosol] <-> biotin [nucleus]

3637. Release of Biotin Across the Basolatral Membrane (MAR06870)
   biotin [cytosol] -> biotin [extracellular]
   Evidence: PMID 1953660, 21749321 Closed in the default model.

3638. MAR07667
   ATP [cytosol] + biotin [extracellular] + H2O [cytosol] + 2 Na+ [extracellular] -> ADP [cytosol] + biotin [cytosol] + H+ [cytosol] + 2 Na+ [cytosol] + Pi [cytosol]
   Genes: SLC5A6

3639. MAR09609
   biotin [extracellular] + 2 Na+ [extracellular] -> biotin [cytosol] + 2 Na+ [cytosol]
   Genes: SLC5A6

3640. Biotin Transport via Sodium Symport (MAR00094)
   ATP [cytosol] + biotin [extracellular] + H2O [cytosol] + Na+ [extracellular] -> ADP [cytosol] + biotin [cytosol] + H+ [cytosol] + Na+ [cytosol] + Pi [cytosol]
   Genes: SLC5A6
   Evidence: PMID 10329687, 10334869, 12646417, 15561972, 9516450

3641. Biotin Uptake (Antiport) (MAR00095)
   biotin [extracellular] + H+ [cytosol] -> biotin [cytosol] + H+ [extracellular]
   Genes: SLC19A3
   Evidence: PMID 14770311, 15623830 Closed in the default model.

3642. MAR08015
   vitamin D3 [cytosol] -> vitamin D3 [extracellular]

3643. MAR08076
   2 HCO3- [cytosol] + Na+ [cytosol] -> 2 HCO3- [extracellular] + Na+ [extracellular]
   Genes: SLC4A7 or SLC4A4 or SLC4A9 or SLC4A5 Closed in the default model.

3644. MAR08077
   3 HCO3- [cytosol] + Na+ [cytosol] -> 3 HCO3- [extracellular] + Na+ [extracellular]
   Genes: SLC4A7 or SLC4A4 or SLC4A9 or SLC4A5 Closed in the default model.

3645. MAR08364
   acetone [extracellular] + H+ [extracellular] -> acetone [cytosol] + H+ [cytosol]
   Genes: SLC16A7 or SLC16A3 or SLC16A1 Closed in the default model.

3646. MAR08365
   acetone [cytosol] + H+ [inner mitochondria] -> acetone [mitochondria] + H+ [mitochondria]
   Genes: SLC16A1 Closed in the default model.

3647. Free Diffusion (MAR02222)
   acetone [mitochondria] -> acetone [extracellular]
   Evidence: PMID 4358819

3648. MAR08635
   bilirubin [extracellular] + HCO3- [cytosol] -> bilirubin [cytosol] + HCO3- [extracellular]
   Genes: SLCO1B1 Closed in the default model.

3649. MAR08922
   2 ATP [cytosol] + 2 H2O [cytosol] + 3 L-metanephrine [cytosol] -> 2 ADP [cytosol] + 2 H+ [cytosol] + 3 L-metanephrine [extracellular] + 2 Pi [cytosol] Closed in the default model.

3650. Transport of Metanephrine (MAR10480)
   L-metanephrine [extracellular] <-> L-metanephrine [cytosol]
   Evidence: PMID 24870542

3651. Metanephrine Secretion via Secretory Vesicle (ATP Driven) (MAR01518), EC 1.1.1.37
   ATP [cytosol] + H2O [cytosol] + L-metanephrine [cytosol] -> ADP [cytosol] + H+ [cytosol] + L-metanephrine [extracellular] + Pi [cytosol] Closed in the default model.

3652. MAR08923
   ATP [cytosol] + H2O [cytosol] + phylloquinone [extracellular] -> ADP [cytosol] + H+ [cytosol] + phylloquinone [cytosol] + Pi [cytosol] Closed in the default model.

3653. Transport of Vitamin K into Lymph (MAR07659)
   phylloquinone [cytosol] -> phylloquinone [extracellular]
   Evidence: PMID 18841274 Closed in the default model.

3654. MAR08929
   D-proline [extracellular] + H+ [extracellular] -> D-proline [cytosol] + H+ [cytosol]
   Genes: SLC36A1 Closed in the default model.

3655. D-Proline Transport, Extracellular (MAR08988)
   D-proline [cytosol] -> D-proline [extracellular] Closed in the default model.

3656. MAR08932
   HCO3- [cytosol] + prostaglandin D2 [extracellular] -> HCO3- [extracellular] + prostaglandin D2 [cytosol]
   Genes: SLCO2A1 Closed in the default model.

3657. MAR09178
   etiocholanolone [cytosol] <-> etiocholanolone [extracellular]

3658. MAR09180
   D-ornithine [cytosol] -> D-ornithine [extracellular] Closed in the default model.

3659. Transport of Ornithine, Extracellular Space (MAR11844)
   D-ornithine [cytosol] + H+ [extracellular] <-> D-ornithine [extracellular] + H+ [cytosol]
   Evidence: PMID 12807890

3660. MAR09195
   creatinine [cytosol] <-> creatinine [extracellular]
   Genes: SLC22A2

3661. MAR09619
   creatinine [extracellular] + H+ [extracellular] -> creatinine [cytosol] + H+ [cytosol]
   Genes: SLC47A1 or SLC47A2 Closed in the default model.

3662. MAR09649
   coproporphyrin I [cytosol] <-> coproporphyrin I [extracellular]

3663. Transport by OATP1B Carriers into Extracellular Space (MAR11797)
   coproporphyrin I [extracellular] + HCO3- [cytosol] -> coproporphyrin I [cytosol] + HCO3- [extracellular]
   Genes: SLCO1B3 or SLCO1B1
   Evidence: PMID 26383540 Closed in the default model.

3664. Transport by Atb Binding Cassette Transporter ABCc2 into Extracellular Space (MAR11776), EC 3.6.3.44
   ATP [cytosol] + coproporphyrin I [cytosol] + H2O [cytosol] -> ADP [cytosol] + coproporphyrin I [extracellular] + H+ [cytosol] + Pi [cytosol]
   Genes: ABCC2
   Evidence: PMID 19656454 Closed in the default model.

3665. MAR09650
   coproporphyrin III [cytosol] <-> coproporphyrin III [extracellular]

3666. Transport by OATP1B Carriers into Extracellular Space (MAR11798), EC 3.6.3.44
   coproporphyrin III [extracellular] + HCO3- [cytosol] -> coproporphyrin III [cytosol] + HCO3- [extracellular]
   Genes: SLCO1B3 or SLCO1B1 or SLCO2B1
   Evidence: PMID 26383540 Closed in the default model.

3667. Transport by Atb Binding Cassette Transporter ABCc2 into Extracellular Space (MAR11799)
   ATP [cytosol] + coproporphyrin III [cytosol] + H2O [cytosol] -> ADP [cytosol] + coproporphyrin III [extracellular] + H+ [cytosol] + Pi [cytosol]
   Genes: ABCC2 or ABCB6
   Evidence: PMID 19656454, 25573285 Closed in the default model.

3668. MAR02116
   vitamin D3 [cytosol] + H+ [inner mitochondria] -> H+ [mitochondria] + vitamin D3 [mitochondria]
   Genes: FOSL1 Closed in the default model.

3669. Vitamin D3 Transport from Mitochondria (MAR01822)
   vitamin D3 [mitochondria] -> vitamin D3 [cytosol] Closed in the default model.

3670. Vitamin D3 Transport in Mitochondria (MAR01823)
   vitamin D3 [cytosol] -> vitamin D3 [mitochondria] Closed in the default model.

3671. MAR02127
   calcitriol [cytosol] <-> calcitriol [mitochondria]

3672. MAR02141, EC 1.14.13.126
   calcitriol + H+ + NADPH + O2 -> calcitetrol + H2O + NADP+  (mitochondria)
   Genes: CYP24A1

3673. MAR04743
   5-aminolevulinate [cytosol] -> 5-aminolevulinate [mitochondria] Closed in the default model.

3674. MAR06332
   ATP [mitochondria] + dADP [cytosol] -> ATP [cytosol] + dADP [mitochondria]
   Genes: SLC25A19
   Evidence: PMID 14598172

3675. MAR07804
   dADP [mitochondria] + dCDP [cytosol] <-> dADP [cytosol] + dCDP [mitochondria]
   Genes: SLC25A19

3676. MAR06335
   ADP [mitochondria] + dADP [cytosol] -> ADP [cytosol] + dADP [mitochondria]
   Genes: SLC25A19
   Evidence: PMID 14598172

3677. MAR07806
   dADP [mitochondria] + dGDP [cytosol] <-> dADP [cytosol] + dGDP [mitochondria]
   Genes: SLC25A19

3678. MAR07812
   dADP [cytosol] + dUDP [mitochondria] <-> dADP [mitochondria] + dUDP [cytosol]
   Genes: SLC25A19

3679. MAR07820
   dADP [cytosol] + dTDP [mitochondria] <-> dADP [mitochondria] + dTDP [cytosol]
   Genes: SLC25A19

3680. MAR07831
   dADP [mitochondria] + dUTP [cytosol] -> dADP [cytosol] + dUTP [mitochondria]
   Genes: SLC25A19

3681. MAR07838
   dADP [mitochondria] + dTTP [cytosol] -> dADP [cytosol] + dTTP [mitochondria]
   Genes: SLC25A19

3682. MAR07844
   dADP [mitochondria] + dCTP [cytosol] -> dADP [cytosol] + dCTP [mitochondria]
   Genes: SLC25A19

3683. MAR07847
   dADP [mitochondria] + dGTP [cytosol] -> dADP [cytosol] + dGTP [mitochondria]
   Genes: SLC25A19

3684. MAR07854
   dADP [mitochondria] + dATP [cytosol] -> dADP [cytosol] + dATP [mitochondria]
   Genes: SLC25A19

3685. MAR07808
   dTDP [cytosol] + dUDP [mitochondria] <-> dTDP [mitochondria] + dUDP [cytosol]
   Genes: SLC25A19

3686. MAR07818
   dGDP [cytosol] + dTDP [mitochondria] <-> dGDP [mitochondria] + dTDP [cytosol]
   Genes: SLC25A19

3687. MAR07810
   dGDP [cytosol] + dUDP [mitochondria] <-> dGDP [mitochondria] + dUDP [cytosol]
   Genes: SLC25A19

3688. MAR07824
   dCDP [mitochondria] + dGDP [cytosol] <-> dCDP [cytosol] + dGDP [mitochondria]
   Genes: SLC25A19

3689. MAR07814
   dCDP [cytosol] + dUDP [mitochondria] <-> dCDP [mitochondria] + dUDP [cytosol]
   Genes: SLC25A19

3690. MAR07822
   dCDP [cytosol] + dTDP [mitochondria] <-> dCDP [mitochondria] + dTDP [cytosol]
   Genes: SLC25A19

3691. MAR07830
   dATP [cytosol] + dCDP [mitochondria] -> dATP [mitochondria] + dCDP [cytosol]
   Genes: SLC25A19

3692. MAR07825
   ADP [mitochondria] + dCDP [cytosol] -> ADP [cytosol] + dCDP [mitochondria]
   Genes: SLC25A19

3693. MAR07832
   dCDP [mitochondria] + dUTP [cytosol] -> dCDP [cytosol] + dUTP [mitochondria]
   Genes: SLC25A19

3694. MAR07826
   ATP [mitochondria] + dCDP [cytosol] -> ATP [cytosol] + dCDP [mitochondria]
   Genes: SLC25A19

3695. MAR07840
   dCDP [mitochondria] + dTTP [cytosol] -> dCDP [cytosol] + dTTP [mitochondria]
   Genes: SLC25A19

3696. MAR07841
   dCDP [mitochondria] + dCTP [cytosol] -> dCDP [cytosol] + dCTP [mitochondria]
   Genes: SLC25A19

3697. MAR07852
   dCDP [mitochondria] + dGTP [cytosol] -> dCDP [cytosol] + dGTP [mitochondria]
   Genes: SLC25A19

3698. MAR07815
   ATP [mitochondria] + dTDP [cytosol] -> ATP [cytosol] + dTDP [mitochondria]
   Genes: SLC25A19

3699. MAR07827
   dTDP [mitochondria] + dUTP [cytosol] -> dTDP [cytosol] + dUTP [mitochondria]
   Genes: SLC25A19

3700. MAR07816
   ADP [mitochondria] + dTDP [cytosol] -> ADP [cytosol] + dTDP [mitochondria]
   Genes: SLC25A19

3701. MAR07836
   dTDP [mitochondria] + dTTP [cytosol] -> dTDP [cytosol] + dTTP [mitochondria]
   Genes: SLC25A19

3702. MAR07856
   dTDP [cytosol] -> dTDP [nucleus] Closed in the default model.

3703. MAR07848
   dATP [cytosol] + dTDP [mitochondria] -> dATP [mitochondria] + dTDP [cytosol]
   Genes: SLC25A19

3704. MAR07850
   dGTP [cytosol] + dTDP [mitochondria] -> dGTP [mitochondria] + dTDP [cytosol]
   Genes: SLC25A19

3705. MAR06334
   ATP [mitochondria] + dUDP [cytosol] -> ATP [cytosol] + dUDP [mitochondria]
   Genes: SLC25A19
   Evidence: PMID 14598172

3706. MAR07828
   dUDP [mitochondria] + dUTP [cytosol] -> dUDP [cytosol] + dUTP [mitochondria]
   Genes: SLC25A19

3707. MAR06337
   ADP [mitochondria] + dUDP [cytosol] -> ADP [cytosol] + dUDP [mitochondria]
   Genes: SLC25A19
   Evidence: PMID 14598172

3708. MAR07835
   dTTP [cytosol] + dUDP [mitochondria] -> dTTP [mitochondria] + dUDP [cytosol]
   Genes: SLC25A19

3709. MAR07858
   dUDP [cytosol] <-> dUDP [nucleus]

3710. MAR07839
   dATP [cytosol] + dUDP [mitochondria] -> dATP [mitochondria] + dUDP [cytosol]
   Genes: SLC25A19

3711. MAR07842
   dCTP [cytosol] + dUDP [mitochondria] -> dCTP [mitochondria] + dUDP [cytosol]
   Genes: SLC25A19

3712. MAR07849
   dGTP [cytosol] + dUDP [mitochondria] -> dGTP [mitochondria] + dUDP [cytosol]
   Genes: SLC25A19

3713. MAR07829
   dGDP [mitochondria] + dUTP [cytosol] -> dGDP [cytosol] + dUTP [mitochondria]
   Genes: SLC25A19

3714. MAR06333
   ATP [mitochondria] + dGDP [cytosol] -> ATP [cytosol] + dGDP [mitochondria]
   Genes: SLC25A19
   Evidence: PMID 14598172

3715. MAR07837
   dGDP [mitochondria] + dTTP [cytosol] -> dGDP [cytosol] + dTTP [mitochondria]
   Genes: SLC25A19

3716. MAR06336
   ADP [mitochondria] + dGDP [cytosol] -> ADP [cytosol] + dGDP [mitochondria]
   Genes: SLC25A19
   Evidence: PMID 14598172

3717. MAR07843
   dCTP [cytosol] + dGDP [mitochondria] -> dCTP [mitochondria] + dGDP [cytosol]
   Genes: SLC25A19

3718. MAR07851
   dGDP [mitochondria] + dGTP [cytosol] -> dGDP [cytosol] + dGTP [mitochondria]
   Genes: SLC25A19

3719. MAR07853
   dATP [cytosol] + dGDP [mitochondria] -> dATP [mitochondria] + dGDP [cytosol]
   Genes: SLC25A19

3720. MAR09179
   D-ornithine [cytosol] <-> D-ornithine [peroxisome]

3721. Transport of Ornithine, Peroxisomal (MAR11843)
   D-ornithine [peroxisome] + H+ [cytosol] -> D-ornithine [cytosol] + H+ [peroxisome]
   Evidence: PMID 12807890 Closed in the default model.

3722. MAR05424
   N-acetylneuraminate [cytosol] <-> N-acetylneuraminate [nucleus]

3723. MAR08828
   PI pool [cytosol] <-> PI pool [nucleus]

3724. MAR08894
   GMP [cytosol] -> GMP [nucleus] Closed in the default model.

3725. MAR07196
   H+ [cytosol] + N-acetylneuraminate [cytosol] <-> H+ [lysosome] + N-acetylneuraminate [lysosome]
   Genes: SLC17A5

3726. MAR07727
   GMP [cytosol] <-> GMP [lysosome]

3727. MAR07331
   GMP [cytosol] <-> GMP [Golgi apparatus]

3728. MAR07733
   GDP-L-fucose [cytosol] + GMP [Golgi apparatus] <-> GDP-L-fucose [Golgi apparatus] + GMP [cytosol]
   Genes: SLC35C1

3729. MAR00466
   PS-LD pool [cytosol] -> PS-LD pool [endoplasmic reticulum] Closed in the default model.

3730. MAR00467
   PI pool [cytosol] -> PI pool [endoplasmic reticulum] Closed in the default model.

3731. MAR01672
   7alpha-hydroxycholest-4-en-3-one [cytosol] <-> 7alpha-hydroxycholest-4-en-3-one [endoplasmic reticulum]
   Evidence: PMID 12543708

3732. Active Transport (MAR02297)
   7alpha-hydroxycholest-4-en-3-one [endoplasmic reticulum] + ATP [endoplasmic reticulum] + H2O [endoplasmic reticulum] -> 7alpha-hydroxycholest-4-en-3-one [cytosol] + ADP [endoplasmic reticulum] + H+ [endoplasmic reticulum] + Pi [endoplasmic reticulum]
   Evidence: PMID 12543708 Closed in the default model.

3733. Transport of 7Alpha-Hydroxycholest-4-En-3-One, Active Transport (MAR11383)
   7alpha-hydroxycholest-4-en-3-one [cytosol] + ATP [cytosol] + H2O [cytosol] -> ADP [cytosol] + H+ [cytosol] + Pi [cytosol] + 7alpha-hydroxycholest-4-en-3-one [extracellular]
   Genes: ABCB11 or ABCC3 or ABCC11
   Evidence: PMID 19498215 Closed in the default model.

3734. Transport of 7Alpha-Hydroxycholest-4-En-3-One, Sodium Symport (MAR11384)
   7alpha-hydroxycholest-4-en-3-one [cytosol] + Na+ [cytosol] <-> Na+ [extracellular] + 7alpha-hydroxycholest-4-en-3-one [extracellular]
   Genes: SLC10A1
   Evidence: PMID 19498215

3735. MAR05203
   apoB100 [cytosol] -> apoB100 [endoplasmic reticulum]
   Evidence: PMID 12006608 Closed in the default model.

3736. MAR05211
   apoE [cytosol] -> apoE [endoplasmic reticulum]
   Evidence: PMID 12006608 Closed in the default model.

3737. MAR09177
   etiocholanolone [cytosol] <-> etiocholanolone [endoplasmic reticulum]

3738. Transport of 3Alpha-Hydroxy-5Beta-Androstan-17-One, Endoplasmatic Reticulum (MAR11853)
   ATP [cytosol] + etiocholanolone [endoplasmic reticulum] + H2O [cytosol] -> ADP [cytosol] + etiocholanolone [cytosol] + H+ [cytosol] + Pi [cytosol]
   Evidence: PMID 15290871 Closed in the default model.

3739. Transport of 3Alpha-Hydroxy-5Beta-Androstan-17-One, Extracellular (MAR11759)
   ATP [cytosol] + etiocholanolone [cytosol] + H2O [cytosol] -> ADP [cytosol] + etiocholanolone [extracellular] + H+ [cytosol] + Pi [cytosol]
   Genes: ABCB1
   Evidence: PMID 15290871

3740. Transport of Pristanoyl Coenzyme A, Peroxisomal (MAR01647)
   Pristanoyl Coenzyme A [peroxisome] -> Pristanoyl Coenzyme A [cytosol] Closed in the default model.

3741. Transport of Pristanoylcoa from Cytosol to Peroxisomes. (MAR06775)
   ATP [cytosol] + H2O [cytosol] + Pristanoyl Coenzyme A [cytosol] -> ADP [cytosol] + H+ [cytosol] + Pi [cytosol] + Pristanoyl Coenzyme A [peroxisome]
   Genes: ABCD3
   Evidence: PMID 11356164

3742. Phosphatidylserine Flippase (MAR01661)
   ATP [cytosol] + H2O [cytosol] + PS-LD pool [extracellular] -> ADP [cytosol] + H+ [cytosol] + Pi [cytosol] + PS-LD pool [cytosol]
   Genes: ATP8A1 or ATP10A
   Evidence: PMID 10198212, 10856717, 11353404

3743. Phosphatidylserine Flippase (MAR01664)
   ATP [cytosol] + H2O [cytosol] + PS-LD pool [cytosol] -> ADP [cytosol] + H+ [cytosol] + Pi [cytosol] + PS-LD pool [mitochondria]
   Genes: ATP8A1 or ATP10A
   Evidence: PMID 10198212, 10856717, 11353404

3744. Transport of Phosphatidylserine (MAR01669), EC 2.7.8.8
   PS-LD pool [extracellular] <-> PS-LD pool [cytosol]

3745. Phosphatidylserine Transport by ABCa1 (MAR09901)
   ATP [cytosol] + H2O [cytosol] + PS-LD pool [cytosol] -> ADP [cytosol] + H+ [cytosol] + Pi [cytosol] + PS-LD pool [extracellular]
   Genes: ABCA1

3746. Cholesterol Ester Transporter (MAR01827)
   cholesterol-ester pool [extracellular] -> cholesterol-ester pool [cytosol]
   Evidence: PMID 12840657 Closed in the default model.

3747. Transport of Cholesterol Ester (MAR07742)
   cholesterol-ester pool [cytosol] -> cholesterol-ester pool [extracellular]

3748. Free Diffusion (MAR02225)
   HCO3- [cytosol] -> HCO3- [mitochondria]
   Evidence: PMID 911815 Closed in the default model.

3749. Release of B12 by SIMPle Diffusion (MAR06873)
   cobamide-coenzyme [cytosol] -> cobamide-coenzyme [extracellular] Closed in the default model.

3750. Transport of Adenosylcobalamin into the Intestine (MAR06884)
   cobamide-coenzyme [extracellular] -> cobamide-coenzyme [cytosol]
   Genes: CUBN and CBLIF and AMN
   Evidence: PMID 19832808 Closed in the default model.

3751. Transport of Glycylproline by the Apical Pept1 Amino Acid Transporters (MAR06913)
   H+ [extracellular] + Glycylproline [extracellular] -> H+ [cytosol] + Glycylproline [cytosol]
   Genes: SLC15A1
   Evidence: PMID 7858848, 14965252, 14977407, 10330047 Closed in the default model.

3752. Transport of Glycylproline (MAR10486)
   Glycylproline [cytosol] <-> Glycylproline [extracellular]
   Evidence: PMID 24870542

3753. Transport of Leucylleucine by the Apical Pept1 Amino Acid Transporters (MAR07150)
   H+ [extracellular] + Leucylleucine [extracellular] -> H+ [cytosol] + Leucylleucine [cytosol]
   Genes: SLC15A1
   Evidence: PMID 7858848, 14965252, 14977407, 10330047 Closed in the default model.

3754. Transport of Leucylleucine, Reversible (MAR10485)
   Leucylleucine [cytosol] <-> Leucylleucine [extracellular]
   Evidence: PMID 24870542

3755. Transport of Prolylglycine by the Apical Pept1 Amino Acid Transporters (MAR07192)
   H+ [extracellular] + L-Prolinylglycine [extracellular] -> H+ [cytosol] + L-Prolinylglycine [cytosol]
   Genes: SLC15A1
   Evidence: PMID 7858848, 14965252, 14977407, 10330047 Closed in the default model.

3756. Transport of Prolylglycine (MAR10487)
   L-Prolinylglycine [cytosol] <-> L-Prolinylglycine [extracellular]
   Evidence: PMID 24870542

3757. Vitamin Transport by ABCa4 (MAR09903)
   ATP [cytosol] + H2O [cytosol] + retinal [extracellular] -> ADP [cytosol] + H+ [cytosol] + Pi [cytosol] + retinal [cytosol]
   Genes: ABCA4 Closed in the default model.

3758. Transport of Retinal (MAR10483)
   retinal [cytosol] <-> retinal [extracellular]
   Evidence: PMID 24870542

3759. Transport of O-Propanoylcarnitine (MAR09913)
   Na+ [cytosol] + O-propanoylcarnitine [cytosol] -> Na+ [extracellular] + O-propanoylcarnitine [extracellular]
   Genes: SLC22A5

3760. Transport of O-Propanoylcarnitine (MAR11275)
   O-propanoylcarnitine [extracellular] -> O-propanoylcarnitine [cytosol] Closed in the default model.

3761. Transport of O-Propanoylcarnitine, Sodium Symport (MAR10367)
   O-propanoylcarnitine [cytosol] -> O-propanoylcarnitine [extracellular] Closed in the default model.

3762. Transport of 6Z,9Z-Octadecadienoylcarnitine (MAR09914)
   (6Z,9Z)-octadecadienoylcarnitine [cytosol] + Na+ [cytosol] -> Na+ [extracellular] + (6Z,9Z)-octadecadienoylcarnitine [extracellular]
   Genes: SLC22A5 Closed in the default model.

3763. Transport of 6Z,9Z-Octadecadienoylcarnitine (MAR11272)
   (6Z,9Z)-octadecadienoylcarnitine [extracellular] <-> (6Z,9Z)-octadecadienoylcarnitine [cytosol]

3764. Transport of L-Oleoylcarnitine (MAR09915)
   Na+ [cytosol] + octadecenoylcarnitine(5) [cytosol] -> Na+ [extracellular] + octadecenoylcarnitine(5) [extracellular]
   Genes: SLC22A5 Closed in the default model.

3765. Transport of L-Oleoylcarnitine (MAR11274)
   octadecenoylcarnitine(5) [extracellular] <-> octadecenoylcarnitine(5) [cytosol]

3766. Transport of O-Octadecanoyl-R-Carnitine (MAR09916)
   Na+ [cytosol] + stearoylcarnitine [cytosol] -> Na+ [extracellular] + stearoylcarnitine [extracellular]
   Genes: SLC22A5 Closed in the default model.

3767. Transport of O-Octadecanoyl-R-Carnitine (MAR11277)
   stearoylcarnitine [extracellular] <-> stearoylcarnitine [cytosol]

3768. Transport of Palmitoleoyl-Carnitine (MAR09918)
   Na+ [cytosol] + palmitoleoyl-carnitine [cytosol] -> Na+ [extracellular] + palmitoleoyl-carnitine [extracellular]
   Genes: SLC22A5 Closed in the default model.

3769. Transport of Palmitoleoyl-Carnitine (MAR11270)
   palmitoleoyl-carnitine [extracellular] <-> palmitoleoyl-carnitine [cytosol]

3770. Transport of Elaidic Carnitine, Sodium Symport (MAR09957), EC 3.1.1.4
   (9E)-octadecenoylcarnitine [cytosol] + Na+ [cytosol] -> Na+ [extracellular] + (9E)-octadecenoylcarnitine [extracellular] Closed in the default model.

3771. Transport of Elaidic Carnitine by Diffusion (MAR10178)
   (9E)-octadecenoylcarnitine [cytosol] <-> (9E)-octadecenoylcarnitine [extracellular]

3772. Transport of Elaidic Carnitine (MAR11269)
   (9E)-octadecenoylcarnitine [extracellular] -> (9E)-octadecenoylcarnitine [cytosol] Closed in the default model.

3773. Transport of Tetradecanoyl Carnitine, Sodium Symport (MAR09961), EC 3.1.1.4
   Na+ [cytosol] + tetradecenoylcarnitine(5) [cytosol] -> Na+ [extracellular] + tetradecenoylcarnitine(5) [extracellular] Closed in the default model.

3774. Transport of Tetradecanoyl Carnitine (MAR11280)
   tetradecenoylcarnitine(5) [extracellular] <-> tetradecenoylcarnitine(5) [cytosol]

3775. Transport of 12-Hydroperoxyeicosa-5, 8, 10, 14-Tetraenoate, by FATP (MAR09962), EC 3.1.1.4
   12(S)-HPETE [cytosol] + ATP [cytosol] + H2O [cytosol] -> 12(S)-HPETE [extracellular] + ADP [cytosol] + H+ [cytosol] + Pi [cytosol]
   Evidence: PMID 9831619, 5555776, 23104810

3776. Transport of 12-Hydroperoxyeicosa-5, 8, 10, 14-Tetraenoate, by Diffusion (MAR11569)
   12(S)-HPETE [extracellular] -> 12(S)-HPETE [cytosol]
   Evidence: PMID 17494091, 17164132, 8593700 Closed in the default model.

3777. Transport of 15(S)-HPETE, Active Transport (MAR09963), EC 3.1.1.4
   15(S)-HPETE [cytosol] + ATP [cytosol] + H2O [cytosol] -> ADP [cytosol] + H+ [cytosol] + Pi [cytosol] + 15(S)-HPETE [extracellular]
   Evidence: PMID 23104810

3778. Transport of 15(S)-HPETE, Diffusion (MAR11570)
   15(S)-HPETE [extracellular] -> 15(S)-HPETE [cytosol]
   Evidence: PMID 17494091, 17164132, 8593700 Closed in the default model.

3779. Transport of 5-Amino-4-Oxopentanoate, Proton Symport (MAR09985), EC 3.1.1.4
   5-aminolevulinate [cytosol] + 2 H+ [cytosol] <-> 2 H+ [extracellular] + 5-aminolevulinate [extracellular]
   Evidence: PMID 11752223

3780. 5-Aminolevulinate Transport in via Proton Symport (MAR11307)
   H+ [extracellular] + 5-aminolevulinate [extracellular] -> 5-aminolevulinate [cytosol] + H+ [cytosol]
   Evidence: PMID 21749716 Closed in the default model.

3781. Transport of 11, 12-EET, FATP (MAR10146)
   11,12-EET [cytosol] + ATP [cytosol] + H2O [cytosol] -> ADP [cytosol] + H+ [cytosol] + Pi [cytosol] + 11,12-EET [extracellular]
   Evidence: PMID 23104810 Closed in the default model.

3782. Transport of 11, 12-EET, Diffusion (MAR11574)
   11,12-EET [extracellular] -> 11,12-EET [cytosol]
   Evidence: PMID 17494091, 17164132, 8593700

3783. Transport of 14, 15-EET, Active Transport (MAR10147)
   14,15-EET [cytosol] + ATP [cytosol] + H2O [cytosol] -> ADP [cytosol] + H+ [cytosol] + Pi [cytosol] + 14,15-EET [extracellular]
   Evidence: PMID 9831619, 5555776, 23104810 Closed in the default model.

3784. Transport of 14, 15-EET, Diffusion (MAR11575)
   14,15-EET [extracellular] -> 14,15-EET [cytosol]
   Evidence: PMID 17494091, 17164132, 8593700

3785. Transport of 12S-HHT, FATP (MAR10154)
   12(S)-HHT [cytosol] + ATP [cytosol] + H2O [cytosol] -> ADP [cytosol] + H+ [cytosol] + Pi [cytosol] + 12(S)-HHT [extracellular]
   Evidence: PMID 24653705, 9831619, 5555776, 23104810

3786. Transport of 12S-HHT by Diffusion (MAR11576)
   12(S)-HHT [extracellular] -> 12(S)-HHT [cytosol]
   Evidence: PMID 17494091, 17164132, 8593700 Closed in the default model.

3787. Transport of 15-Hydroxy- (8Z, 11Z, 13E)-Eicosatrienoate, Active Transport (MAR10165)
   15(S)-HETrE [cytosol] + ATP [cytosol] + H2O [cytosol] -> ADP [cytosol] + H+ [cytosol] + Pi [cytosol] + 15(S)-HETrE [extracellular]
   Evidence: PMID 24653705, 9831619, 5555776, 23104810 Closed in the default model.

3788. Transport of 15-Hydroxy- (8Z, 11Z, 13E)-Eicosatrienoate, Active (MAR11578)
   ATP [cytosol] + H2O [cytosol] + 15(S)-HETrE [extracellular] -> 15(S)-HETrE [cytosol] + ADP [cytosol] + H+ [cytosol] + Pi [cytosol]
   Genes: SLC27A5 or SLC27A6 or SLC27A1 or SLC27A2 or SLC27A3 or SLC27A4
   Evidence: PMID 16868315, 17901542, 16357361, 17495600

3789. Transport of 15(S)-HEPE, Active Transport (MAR10171)
   15(S)-HEPE [cytosol] + ATP [cytosol] + H2O [cytosol] -> ADP [cytosol] + H+ [cytosol] + Pi [cytosol] + 15(S)-HEPE [extracellular]
   Evidence: PMID 24653705, 9831619, 5555776, 23104810 Closed in the default model.

3790. Transport of 15(S)-HEPE, Diffusion (MAR11579)
   15(S)-HEPE [extracellular] -> 15(S)-HEPE [cytosol]
   Evidence: PMID 17494091, 17164132, 8593700

3791. Transport of 14, 15-DIHETE, Active Transport (MAR10173)
   14,15-DiHETE [cytosol] + ATP [cytosol] + H2O [cytosol] -> ADP [cytosol] + H+ [cytosol] + Pi [cytosol] + 14,15-DiHETE [extracellular]
   Evidence: PMID 24653705, 9831619, 5555776, 23104810

3792. Transport of 14, 15-DIHETE, Diffusion (MAR11580)
   14,15-DiHETE [extracellular] -> 14,15-DiHETE [cytosol]
   Evidence: PMID 17494091, 17164132, 8593700 Closed in the default model.

3793. Malonate Transport, Antiport with Chloride (MAR10361)
   chloride [extracellular] + malonate [cytosol] -> chloride [cytosol] + malonate [extracellular]
   Evidence: PMID 3627105 Closed in the default model.

3794. Transport of L-Cysteate, Taurine Transport System (MAR10379)
   chloride [extracellular] + 2 Na+ [extracellular] + L-cysteate [extracellular] -> chloride [cytosol] + L-cysteate [cytosol] + 2 Na+ [cytosol]
   Evidence: PMID 4716833 Closed in the default model.

3795. Transport of L-Cysteate, Diffusion (MAR12112)
   L-cysteate [cytosol] -> L-cysteate [mitochondria] Closed in the default model.

3796. Secretion of P-Cresol Sulfate (MAR10466)
   P-Cresol Sulfate [cytosol] -> P-Cresol Sulfate [extracellular]
   Evidence: PMID 21343587 Closed in the default model.

3797. Uptake of P-Cresol Sulfate (MAR10467)
   P-Cresol Sulfate [extracellular] -> P-Cresol Sulfate [cytosol]
   Evidence: PMID 21343587 Closed in the default model.

3798. 3-Hydroxycinnamic Acid Uptake (MAR10468)
   3-Hydroxycinnamic Acid [extracellular] -> 3-Hydroxycinnamic Acid [cytosol]
   Evidence: PMID 12904817 Closed in the default model.

3799. 3-Hydroxycinanmic Acid Secretion (MAR10469)
   3-Hydroxycinnamic Acid [cytosol] -> 3-Hydroxycinnamic Acid [extracellular]
   Evidence: PMID 12904817 Closed in the default model.

3800. 3-Hydroxyphenylpropionic Acid Uptake (MAR10470)
   3-Hydroxyphenylpropionic Acid (3-Hppa) [extracellular] -> 3-Hydroxyphenylpropionic Acid (3-Hppa) [cytosol]
   Evidence: PMID 12904817, 12663291 Closed in the default model.

3801. 3-Hydroxyphenylpropionic Acid Secretion (MAR10471)
   3-Hydroxyphenylpropionic Acid (3-Hppa) [cytosol] -> 3-Hydroxyphenylpropionic Acid (3-Hppa) [extracellular]
   Evidence: PMID 12904817, 12663291 Closed in the default model.

3802. Transport of L-Normetanephrine (MAR10479)
   normetanephrine [extracellular] <-> normetanephrine [cytosol]
   Evidence: PMID 24870542

3803. L-Normetanephrine Seceretion via Secretory Vesicle (ATP Driven) (MAR11314)
   2 ATP [cytosol] + 2 H2O [cytosol] + 3 normetanephrine [cytosol] -> 2 ADP [cytosol] + 2 H+ [cytosol] + 2 Pi [cytosol] + 3 normetanephrine [extracellular]
   Evidence: PMID 21749716 Closed in the default model.

3804. N-Acetylneuraminate Proton Symport (MAR11308), EC 3.1.4.12
   H+ [extracellular] + N-acetylneuraminate [extracellular] -> H+ [cytosol] + N-acetylneuraminate [cytosol]
   Evidence: PMID 21749716 Closed in the default model.